A KEGG organism pathway
Organism: Rhodococcus sp. WMMA185 (Prokaryotes > Bacteria > Actinomycetota > Rhodococcus)
Derived from the reference map by orthology, which does not show that the pathway is active here.

Reactions
* D-Glucose 1-phosphate => dTDP-glucose. dTTP + D-Glucose 1-phosphate <=> Diphosphate + dTDP-glucose (R02328, EC 2.7.7.24). Catalysed by glucose-1-phosphate thymidylyltransferase: BFN03_16970.
* dTDP-glucose => dTDP-4-oxo-6-deoxy-D-glucose. dTDP-glucose <=> dTDP-4-oxo-6-deoxy-D-glucose + H2O (R06513, EC 4.2.1.46). Catalysed by dTDP-glucose 4,6-dehydratase: BFN03_16965.

The pathway described above: Acarbose and validamycin biosynthesis - Rhodococcus sp. WMMA185
KEGG pathway rhw00525
Class: Metabolism > Biosynthesis of other secondary metabolites
